AGORA2 Staphylococcus aureus subsp aureus NBRC 100910: Glycolysis/gluconeogenesis
Organism: Staphylococcus aureus subsp aureus NBRC 100910
33 reactions and 31 genes.

reaction | equation | compartment | EC | gene rule | PMID
6PHBG: 6-phospho-beta-glucosidase | Water + Salicin 6-phosphate → 2-(Hydroxymethyl)phenol + D-Glucose 6-phosphate | cytosol | 3.2.1.86 | SAUA01S_RS06985 | -
G6PI: alpha-D-Glucose 6-phosphate ketol-isomerase | D-Glucose 6-phosphate ⇌ beta-D-glucose 6-phosphate | cytosol | 5.3.1.9 | SAUA01S_RS03900 | -
G6PI3: beta-D-Glucose 6-phosphate ketol-isomerase | beta-D-glucose 6-phosphate ⇌ D-Fructose 6-phosphate | cytosol | 5.3.1.9 | SAUA01S_RS03900 | -
PFK: Phosphofructokinase | ATP + D-Fructose 6-phosphate → ADP + D-Fructose 1,6-bisphosphate + proton | cytosol | 2.7.1.11 | SAUA01S_RS12830 | -
FBA: Fructose-Bisphosphate Aldolase | D-Fructose 1,6-bisphosphate ⇌ Dihydroxyacetone phosphate + Glyceraldehyde 3-phosphate | cytosol | 4.1.2.13 | SAUA01S_RS12380 or SAUA01S_RS10835 | -
TPI: Triose-Phosphate Isomerase | Dihydroxyacetone phosphate ⇌ Glyceraldehyde 3-phosphate | cytosol | 5.3.1.1 | SAUA01S_RS04750 | -
GAPD: Glyceraldehyde-3-Phosphate Dehydrogenase | Glyceraldehyde 3-phosphate + Nicotinamide adenine dinucleotide + hydrogenphosphate ⇌ 3-Phospho-D-glyceroyl phosphate + proton + Nicotinamide adenine dinucleotide - reduced | cytosol | 1.2.1.12, 1.2.1.59 | SAUA01S_RS04760 | -
ACYP: Acylphosphatase | 3-Phospho-D-glyceroyl phosphate + Water → 3-Phospho-D-glycerate + proton + hydrogenphosphate | cytosol | 3.6.1.7 | SAUA01S_RS01530 | -
PGK: Phosphoglycerate Kinase | 3-Phospho-D-glycerate + ATP ⇌ 3-Phospho-D-glyceroyl phosphate + ADP | cytosol | 2.7.2.3 | SAUA01S_RS04755 | -
GAPD_NADP: D-Glyceraldehyde-3-phosphate:NADP+ oxidoreductase(phosphorylating) | Glyceraldehyde 3-phosphate + Nicotinamide adenine dinucleotide phosphate + hydrogenphosphate ⇌ 3-Phospho-D-glyceroyl phosphate + proton + Nicotinamide adenine dinucleotide phosphate - reduced | cytosol | 1.2.1.13, 1.2.1.59 | SAUA01S_RS00060 | -
PGM: Phosphoglycerate Mutase | D-Glycerate 2-phosphate ⇌ 3-Phospho-D-glycerate | cytosol | 5.4.2.1, 5.4.2.11, 5.4.2.12 | SAUA01S_RS09775 or SAUA01S_RS04745 | -
FBP: Fructose-Bisphosphatase | D-Fructose 1,6-bisphosphate + Water → D-Fructose 6-phosphate + hydrogenphosphate | cytosol | 3.1.3.11 | SAUA01S_RS10345 | -
PGI: Glucose-6-Phosphate Isomerase | D-Glucose 6-phosphate ⇌ D-Fructose 6-phosphate | cytosol | 5.3.1.9 | SAUA01S_RS03900 | -
PGMT: Phosphoglucomutase | D-Glucose 1-phosphate ⇌ D-Glucose 6-phosphate | cytosol | 5.4.2.2, 5.4.2.5, 5.4.2.8 | - | -
6PHBG2: Salicin 6 phosphate glucohydrolase | Water + Salicin 6-phosphate → 2-(Hydroxymethyl)phenol + beta-D-glucose 6-phosphate | cytosol | 3.2.1.86 | SAUA01S_RS06985 | -
AB6PGH: Arbutin 6-phosphate glucohydrolase | Arbutin 6-phosphate + Water → D-Glucose 6-phosphate + Hydroquinone | cytosol | 3.2.1.86 | SAUA01S_RS06985 | -
AB6PGH2: Arbutin 6-phosphate glucohydrolase | Arbutin 6-phosphate + Water → beta-D-glucose 6-phosphate + Hydroquinone | cytosol | 3.2.1.86 | SAUA01S_RS06985 | -
ALCD2x: alcohol dehydrogenase (ethanol) | Ethanol + Nicotinamide adenine dinucleotide ⇌ Acetaldehyde + proton + Nicotinamide adenine dinucleotide - reduced | cytosol | 1.1.1.1, 1.1.1.71 | SAUA01S_RS07570 or SAUA01S_RS05650 | -
ALDD2x: Aldehyde Dehydrogenase (Acetaldehyde, NAD) | Acetaldehyde + Water + Nicotinamide adenine dinucleotide → Acetate + 2 proton + Nicotinamide adenine dinucleotide - reduced | cytosol | 1.2.1.3, 1.2.1.5 | SAUA01S_RS11980 or SAUA01S_RS12395 | -
ACS: Acetyl Coenzyme A Synthetase | Acetate + ATP + Coenzyme A → Acetyl-CoA + AMP + Diphosphate | cytosol | 6.2.1.1 | SAUA01S_RS12635 | -
PDHbr: pyruvate dehydrogenase (dihydrolipoamide) reversible | S-Acetyldihydrolipoamide + Coenzyme A ⇌ Acetyl-CoA + dihydrolipoamide | cytosol | 2.3.1.12 | SAUA01S_RS03210 | -
PDHc: pyruvate dehydrogenase (dihydrolipoamide dehydrogenase) | dihydrolipoamide + Nicotinamide adenine dinucleotide → proton + lipoamide + Nicotinamide adenine dinucleotide - reduced | cytosol | 1.8.1.4 | SAUA01S_RS00895 or SAUA01S_RS03205 or SAUA01S_RS05760 | -
THMPPC: Thiamin diphosphate carboxylase | Acetaldehyde + Thiamine diphosphate ⇌ Hydroxy ethyl Thiamin diphosphate | cytosol | - | SAUA01S_RS07375 | -
ALDD8x: aldehyde dehydrogenase D glyceraldehyde NAD | D-Glyceraldehyde + Water + Nicotinamide adenine dinucleotide → D-glycerate + 2 proton + Nicotinamide adenine dinucleotide - reduced | cytosol | - | SAUA01S_RS11980 or SAUA01S_RS12395 | -
BGLA1: 6-phospho-beta-glucosidase | 6-Phospho-beta-D-glucosyl-(1,4)-D-glucose + Water → D-Glucose 6-phosphate + D-glucose | cytosol | 3.2.1.86 | SAUA01S_RS06985 | -
GALM1r: aldose 1-epimerase (glucose), reversible | beta D-glucose ⇌ D-glucose | cytosol | 5.1.3.3 | SAUA01S_RS09355 | -
HEX1: Hexokinase (D-Glucose:ATP) | ATP + D-glucose → ADP + D-Glucose 6-phosphate + proton | cytosol | 2.7.1.1, 2.7.1.2 | SAUA01S_RS00750 | -
ENO: Enolase | D-Glycerate 2-phosphate ⇌ Water + Phosphoenolpyruvate | cytosol | 4.2.1.11 | SAUA01S_RS04740 | -
PYK: Pyruvate Kinase | ADP + proton + Phosphoenolpyruvate → ATP + Pyruvate | cytosol | 2.7.1.40 | SAUA01S_RS12835 | -
LDH_L: L-Lactate Dehydrogenase | L-lactate + Nicotinamide adenine dinucleotide ⇌ proton + Nicotinamide adenine dinucleotide - reduced + Pyruvate | cytosol | 1.1.1.27 | SAUA01S_RS10810 or SAUA01S_RS07120 | -
FRUK: fructose-1-phosphate kinase | ATP + D-Fructose 1-phosphate → ADP + D-Fructose 1,6-bisphosphate + proton | cytosol | 2.7.1.56 | SAUA01S_RS05170 and SAUA01S_RS08590 | -
HEXb: ATPD-glucose 6-phosphotransferase | ATP + beta D-glucose → ADP + beta-D-glucose 6-phosphate + proton | cytosol | 2.7.1.1 | SAUA01S_RS00750 | -
PFK_2: Phosphofructokinase | ATP + D-Tagatose 6-phosphate → ADP + proton + D-Tagatose 1,6-biphosphate | cytosol | 2.7.1.11 | (SAUA01S_RS08590 and SAUA01S_RS05170) or SAUA01S_RS12830 | -

Genes: SAUA01S_RS06985, SAUA01S_RS12635, SAUA01S_RS01530, SAUA01S_RS07570, SAUA01S_RS05650, SAUA01S_RS11980, SAUA01S_RS12395, SAUA01S_RS04740, SAUA01S_RS12380, SAUA01S_RS10835, SAUA01S_RS10345, SAUA01S_RS05170, SAUA01S_RS08590, SAUA01S_RS03900, SAUA01S_RS09355, SAUA01S_RS04760, SAUA01S_RS00060, SAUA01S_RS00750, SAUA01S_RS10810, SAUA01S_RS07120, SAUA01S_RS03210, SAUA01S_RS00895, SAUA01S_RS03205, SAUA01S_RS05760, SAUA01S_RS12830, SAUA01S_RS04755, SAUA01S_RS09775, SAUA01S_RS04745, SAUA01S_RS12835, SAUA01S_RS07375, SAUA01S_RS04750